One subsystem of 1041522.3 (emmamglass/ProbioticsAndWomensHealth), a genome-scale metabolic model of Mycobacterium colombiense CECT 3035: 12 reactions and 20 genes.
The model file names no subsystems; reactions are grouped by the subsystem or pathway that their identifiers have in BiGG, VMH, KEGG or MetaCyc, so a group may be only a fragment of its pathway.
Identifiers like mshg:MSG_02191 are KEGG genes, often of other species, which seem to stand in for this genome's matching genes.

reaction | equation | compartment | EC | gene rule | PMID
CDPglucose 4,6-hydro-lyase | CDP-glucose -> CDP-4-dehydro-6-deoxy-D-glucose + H2O | cytosol | 4.2.1.45 | mshg:MSG_02191 | -
CDP-4-dehydro-3,6-dideoxy-D-glucose:NAD+ 3-oxydoreductase | CDP-4-dehydro-3,6-dideoxy-D-glucose + H2O + NAD <-> NADH + H+ + CDP-4-dehydro-6-deoxy-D-glucose | cytosol | 1.17.1.1 | afi:Acife_2067 or ccup:BKK81_31325 | -
CDP-4-dehydro-3,6-dideoxy-D-glucose:NADP+ 3-oxydoreductase | H2O + NADP + CDP-4-dehydro-3,6-dideoxy-D-glucose <-> NADPH + H+ + CDP-4-dehydro-6-deoxy-D-glucose | cytosol | 1.17.1.1 | afi:Acife_2067 or ccup:BKK81_31325 | -
chitobiose N-acetylglucosaminohydrolase | Chitobiose + H2O <-> 2 N-Acetyl-beta-D-glucosamine | cytosol | 3.2.1.52 | srm:SRM_00449 or rbar:AWN76_000305 or rmg:Rhom172_1941 or aak:AA2016_0161 or mit:OCO_48310 or rmr:Rmar_0925 or sru:SRU_0372 or pth:PTH_2281 | -
UDP-N-acetylmuramate:NADP+ oxidoreductase | NADP + UDP-MurNAc <-> UDP-N-acetylglucosamine enolpyruvate + NADPH + H+ | cytosol | 1.1.1.158, 1.3.1.98 | mav:MAV_4668 | -
UDP-N-acetylmuramate:NADP+ oxidoreductase | UDP-MurNAc + NAD <-> NADH + H+ + UDP-N-acetylglucosamine enolpyruvate | cytosol | 1.1.1.158, 1.3.1.98 | mav:MAV_4668 | -
N-Acetylmuramate 6-Phosphate Hydro-Lyase (N-Acetyl-D-Glucosamine 6-Phosphate Forming) | 2-acetamido-3-O-[(1R)-1-carboxylatoethyl]-2-deoxy-6-O-phosphonato-beta-D-glucopyranose + H2O <-> D-Lactate + N-Acetyl-D-glucosamine 6-phosphate | cytosol | 4.2.1.126 | mnv:MNVI_23850 | -
N-Acetyl-D-glucosamine-6-phosphate amidohydrolase | N-Acetyl-D-glucosamine 6-phosphate + H2O <-> D-Glucosamine phosphate + Acetate | cytosol | 3.5.1.25 | cmc:CMN_02097 or phw:G7075_16130 or mmal:CKJ54_19940 or ssyi:EKG83_45700 | -
Phosphoglucosamine Mutase | D-Glucosamine phosphate <-> D-Glucosamine1-phosphate | cytosol | 5.4.2.10 | mit:OCO_42580 | -
Glucosamine-1-Phosphate N-Acetyltransferase | D-Glucosamine1-phosphate + Acetyl-CoA -> CoA + H+ + N-Acetyl-D-glucosamine1-phosphate | cytosol | 2.3.1.157 | mit:OCO_10440 | -
Udp-N-Acetylglucosamine Diphosphorylase | N-Acetyl-D-glucosamine1-phosphate + UTP <-> PPi + UDP-N-acetylglucosamine | cytosol | 2.7.7.23 | mit:OCO_10440 | -
Phosphoenolpyruvate:Udp-N-Acetyl-D-Glucosamine 1-Carboxyvinyl-Transferase | UDP-N-acetylglucosamine + Phosphoenolpyruvate -> UDP-N-acetylglucosamine enolpyruvate + Phosphate | cytosol | 2.5.1.7 | mmal:CKJ54_06705 | -

Subsystem: Amino sugar and nucleotide sugar metabolism